One subsystem of AGORA2 Cutibacterium acnes HL043PA2, a genome-scale metabolic model of Cutibacterium acnes HL043PA2, version 2.01: 4 reactions and 7 genes.

1. Adenine Phosphoribosyltransferase, EC 2.4.2.7, 2.4.2.8
   Adenine + 5-Phospho-alpha-D-ribose 1-diphosphate → AMP + Diphosphate  (cytosol)
   Genes: WP_002516613.1 or HMPREF9571_RS05080
   Rhea 16612; KEGG R00190; MetaNetX MNXR95482

2. Guanine Phosphoribosyltransferase, EC 2.4.2.22, 2.4.2.7, 2.4.2.8
   Guanine + 5-Phospho-alpha-D-ribose 1-diphosphate → GMP + Diphosphate  (cytosol)
   Genes: HMPREF9571_RS10530 or HMPREF9571_RS02535
   Rhea 25427; KEGG R01229; MetaNetX MNXR100409

3. Hypoxanthine Phosphoribosyltransferase (Hypoxanthine), EC 2.4.2.8
   Hypoxanthine + 5-Phospho-alpha-D-ribose 1-diphosphate → IMP + Diphosphate  (cytosol)
   Genes: HMPREF9571_RS10530
   Rhea 17976; KEGG R01132; MetaNetX MNXR100752

4. uracil phosphoribosyltransferase, EC 2.4.2.9
   5-Phospho-alpha-D-ribose 1-diphosphate + uracil → Diphosphate + UMP  (cytosol)
   Genes: HMPREF9571_RS04250 and (HMPREF9571_RS11290 or WP_002514629.1 or HMPREF9571_RS04250)
   KEGG R00966; MetaNetX MNXR105142

Genes: WP_002516613.1, HMPREF9571_RS05080, HMPREF9571_RS10530, HMPREF9571_RS02535, HMPREF9571_RS04250, HMPREF9571_RS11290, WP_002514629.1

Subsystem: Nucleotide salvage pathway